One subsystem of SRR9220455.asm1 (Gibbons-Lab/2021_microbiome_course_data), a genome-scale metabolic model of an organism or community that the file does not name: 3 reactions and 1 gene.
The model file names no subsystems; reactions are grouped by the subsystem or pathway that their identifiers have in BiGG, VMH, KEGG or MetaCyc, so a group may be only a fragment of its pathway.

reaction | equation | compartment | EC | gene rule | PMID
2 aminoethylphosphonate pyruvate transaminase | 2-Aminoethylphosphonate + Pyruvate <-> L-Alanine + Phosphonoacetaldehyde + H+ | cytosol | - | - | -
Phosphonoaldehyde dehydrogenase   NADH | NADH + O2 + Phosphonoacetaldehyde <-> H2O + NAD+ + Phosphonoacetate | cytosol | - | - | -
Phosphonoacetate hydrolase | H2O + Phosphonoacetate -> Acetate + Phosphate | cytosol | - | k141_33_104 | -

Subsystem: Phosphonate and phosphinate metabolism